One subsystem of Brevundimonas-naejangsanensis (paromita98/RECONSTRUCTION-OF-GENOME-SCALE-METABOLIC-MODEL), a genome-scale metabolic model of Brevundimonas naejangsanensis: 3 reactions and 1 gene.

reaction | equation | compartment | EC | gene rule | PMID
rxn04674 | S-Adenosyl-L-methionine + Demethylphylloquinone => H+ + S-Adenosyl-homocysteine + Vitamin K1 | cytosol | 2.1.1.163 | NZ_CP032707_1_789288_788560 | -
S-adenosylmethione:2-demthylmenaquinole methyltransferase (menaquinone 8) | S-Adenosyl-L-methionine + 2-Demethylmenaquinol 8 => H+ + S-Adenosyl-homocysteine + Menaquinol 8 | cytosol | 2.1.1.163 | NZ_CP032707_1_789288_788560 | -
RXN-9220 | S-Adenosyl-L-methionine + 2-[(2E,6E,10E,14E,18E)-3,7,11,15,19,23-hexamethyltetracosa-2,6,10,14,18,22-hexaen-1-yl]naphthalene-1,4-diol => H+ + S-Adenosyl-homocysteine + Menaquinol6 | cytosol | 2.1.1.163 | NZ_CP032707_1_789288_788560 | -

Subsystem: menaquinol-12 biosynthesis